One subsystem of Path2Models BMID000000141519, a genome-scale metabolic model of Escherichia coli O103:H2 (strain 12009 / EHEC): 31 reactions and 59 genes.
The model assigns no subsystems; reactions are grouped by the KEGG pathway of their KEGG reaction, so a group may be only a fragment of its pathway. Arrows are two-way because the pipeline did not curate directions.

reaction | equation | compartment | EC | gene rule | PMID
D-fructose-1,6-bisphosphate D-glyceraldehyde-3-phosphate-lyase (glycerone-phosphate-forming) | D-fructofuranose 1,6-bisphosphate(4-) <-> D-glyceraldehyde 3-phosphate + glycerone phosphate | intracellular | 4.1.2.13 | ECO103_2573 or ECO103_3500 or MetaCyc_GJA9_1693_MONOMER or MetaCyc_GJA9_2658_MONOMER or MetaCyc_GJA9_3626_MONOMER or MetaCyc_GJA9_4354_MONOMER or MetaCyc_GJA9_4437_MONOMER | -
D-glyceraldehyde-3-phosphate aldose-ketose-isomerase | glycerone phosphate <-> D-glyceraldehyde 3-phosphate | intracellular | 5.3.1.1 | ECO103_4609 or MetaCyc_GJA9_4776_MONOMER | -
D-Fructose 1-phosphate D-glyceraldehyde-3-phosphate-lyase | D-glyceraldehyde + glycerone phosphate <-> D-fructofuranose 1-phosphate(2-) | intracellular | 4.1.2.13 | ECO103_2573 or ECO103_3500 or MetaCyc_GJA9_1693_MONOMER or MetaCyc_GJA9_4354_MONOMER or MetaCyc_GJA9_4437_MONOMER | -
Protein-N(pai)-phosphohistidine:sugar N(pai)-phosphotransferase | 2 H(+) + Protein histidine + D-fructofuranose 1-phosphate(2-) <-> beta-D-fructofuranose + Protein N(pi)-phospho-L-histidine | intracellular | 2.7.1.69 | ECO103_2642 or ECO103_2644 | -
Protein-N(pai)-phosphohistidine:sugar N(pai)-phosphotransferase | 2 H(+) + Protein histidine + D-sorbitol-6-phosphate <-> D-mannitol + Protein N(pi)-phospho-L-histidine | intracellular | 2.7.1.69 | ECO103_3512 or ECO103_3513 or ECO103_4583 | -
Protein-N(pai)-phosphohistidine:sugar N(pai)-phosphotransferase | 2 H(+) + D-mannopyranose 6-phosphate(2-) + Protein histidine <-> D-mannopyranose + Protein N(pi)-phospho-L-histidine | intracellular | 2.7.1.69 | ECO103_2007 or ECO103_2008 or ECO103_2009 | -
Protein-N(pai)-phosphohistidine:sugar N(pai)-phosphotransferase | 2 H(+) + D-glucitol 6-phosphate + Protein histidine <-> D-glucitol + Protein N(pi)-phospho-L-histidine | intracellular | 2.7.1.69 | ECO103_3237 or ECO103_3238 or ECO103_3239 | -
ATP:D-mannose 6-phosphotransferase | H(+) + D-mannopyranose 6-phosphate(2-) + ADP <-> D-mannopyranose + ATP | intracellular | 2.7.1.1, 2.7.1.7 | ECO103_2007 or ECO103_2008 or ECO103_2009 | -
alpha-D-Glucose aldose-ketose-isomerase | alpha-D-glucose <-> beta-D-fructofuranose | intracellular | 5.3.1.5 | ECO103_4669 | -
ATP:D-fructose 6-phosphotransferase | H(+) + ADP + beta-D-fructofuranose 6-phosphate(2-) <-> beta-D-fructofuranose + ATP | intracellular | 2.7.1.1, 2.7.1.4 | ECO103_0369 or ECO103_2887 or MetaCyc_GJA9_379_MONOMER or MetaCyc_GJA9_2978_MONOMER | -
ATP:D-fructose 1-phosphotransferase | H(+) + ADP + D-fructofuranose 1-phosphate(2-) <-> beta-D-fructofuranose + ATP | intracellular | 2.7.1.3 | ECO103_2642 or ECO103_2644 | -
ATP:D-fructose-1-phosphate 6-phosphotransferase | H(+) + D-fructofuranose 1,6-bisphosphate(4-) + ADP <-> ATP + D-fructofuranose 1-phosphate(2-) | intracellular | 2.7.1.56 | ECO103_2643 or MetaCyc_GJA9_2728_MONOMER | -
L-Rhamnulose-1-phosphate lactaldehyde-lyase | (S)-lactaldehyde + glycerone phosphate <-> L-rhamnulose 1-phosphate(2-) | intracellular | 4.1.2.19 | ECO103_4625 or MetaCyc_GJA9_4792_MONOMER | -
ATP:L-rhamnulose 1-phosphotransferase | H(+) + L-rhamnulose 1-phosphate(2-) + ADP <-> L-rhamnulose + ATP | intracellular | 2.7.1.5 | ECO103_4623 or MetaCyc_GJA9_4790_MONOMER | -
L-Rhamnose ketol-isomerase | L-rhamnulose <-> L-rhamnopyranose | intracellular | 5.3.1.14 | ECO103_4624 or MetaCyc_GJA9_4791_MONOMER | -
R02438 | L-rhamnofuranose <-> L-rhamnopyranose | intracellular | - | - | -
L-Fuculose-1-phosphate lactaldehyde-lyase | (S)-lactaldehyde + glycerone phosphate <-> L-fuculose 1-phosphate(2-) | intracellular | 4.1.2.17 | ECO103_3343 or MetaCyc_GJA9_3458_MONOMER | -
ATP:L-fuculose 1-phosphotransferase | H(+) + L-fuculose 1-phosphate(2-) + ADP <-> L-fuculose + ATP | intracellular | 2.7.1.51 | ECO103_3346 or MetaCyc_GJA9_3461_MONOMER | -
L-fucose aldose-ketose-isomerase | L-fuculose <-> L-fucose | intracellular | 5.3.1.25, 5.3.1.3 | ECO103_3345 or MetaCyc_GJA9_3460_MONOMER | -
ATP:D-fructose-6-phosphate 1-phosphotransferase | H(+) + D-fructofuranose 1,6-bisphosphate(4-) + ADP <-> ATP + beta-D-fructofuranose 6-phosphate(2-) | intracellular | 2.7.1.11 | ECO103_1915 or ECO103_4612 or ECO103_4603 or ECO103_5028 or MetaCyc_GJA9_1966_MONOMER or MetaCyc_GJA9_4779_MONOMER | -
D-Fructose-1,6-bisphosphate 1-phosphohydrolase | H2O + D-fructofuranose 1,6-bisphosphate(4-) <-> beta-D-fructofuranose 6-phosphate(2-) + phosphate | intracellular | 3.1.3.11 | ECO103_4603 or ECO103_5028 or ECO103_1915 or ECO103_4612 or MetaCyc_GJA9_4770_MONOMER or MetaCyc_GJA9_5216_MONOMER | -
D-Mannitol-1-phosphate:NAD+ 5-oxidoreductase | H(+) + NADH(2-) + beta-D-fructofuranose 6-phosphate(2-) <-> NAD(+) + D-sorbitol-6-phosphate | intracellular | 1.1.1.140, 1.1.1.17 | ECO103_4582 or MetaCyc_GJA9_3354_MONOMER | -
D-sorbitol-6-phosphate:NAD 2-oxidoreductase | H(+) + NADH(2-) + beta-D-fructofuranose 6-phosphate(2-) <-> D-glucitol 6-phosphate + NAD(+) | intracellular | 1.1.1.140 | ECO103_3240 | -
D-mannose-6-phosphate aldose-ketose-isomerase | beta-D-fructofuranose 6-phosphate(2-) <-> D-mannopyranose 6-phosphate(2-) | intracellular | 5.3.1.8 | ECO103_1753 or MetaCyc_GJA9_1800_MONOMER | -
D-mannose 6-phosphate 1,6-phosphomutase | alpha-D-mannose 1-phosphate(2-) <-> D-mannopyranose 6-phosphate(2-) | intracellular | 5.4.2.8 | ECO103_2527 or MetaCyc_GJA9_2608_MONOMER | -
diphosphate:D-fructose-6-phosphate 1-phosphotransferase | H(+) + D-fructofuranose 1,6-bisphosphate(4-) + phosphate <-> diphosphate(3-) + beta-D-fructofuranose 6-phosphate(2-) | intracellular | 2.7.1.90 | ECO103_1915 or ECO103_4603 or ECO103_4612 or ECO103_5028 or MetaCyc_GJA9_1966_MONOMER or MetaCyc_GJA9_4779_MONOMER | -
GTP:alpha-D-mannose-1-phosphate guanylyltransferase | H(+) + GTP + alpha-D-mannose 1-phosphate(2-) <-> diphosphate(3-) + GDP-alpha-D-mannose | intracellular | 2.7.7.13 | ECO103_2528 or MetaCyc_GJA9_2609_MONOMER | -
GDP-mannose 4,6-hydro-lyase (GDP-4-dehydro-6-deoxy-D-mannose-forming) | H2O + GDP-4-dehydro-6-deoxy-alpha-D-mannose(2-) <-> GDP-alpha-D-mannose | intracellular | 4.2.1.47 | ECO103_2532 | -
GDP:D-mannose-1-phosphate guanylyltransferase | H(+) + GDP-alpha-D-mannose + phosphate <-> H(+) + GDP(2-) + alpha-D-mannose 1-phosphate(2-) | intracellular | 2.7.7.22 | ECO103_2528 or MetaCyc_GJA9_2609_MONOMER | -
GDP-L-fucose:NADP+ 4-oxidoreductase (3,5-epimerizing) | H(+) + GDP-4-dehydro-6-deoxy-alpha-D-mannose(2-) + NADPH <-> GDP-beta-L-fucose(2-) + NADP(+) | intracellular | 1.1.1.271 | ECO103_2531 | -
alpha-D-mannosyl-3-phosphoglycerate phosphohydrolase | 2-(alpha-D-mannosyl)-D-glycerate + phosphate <-> 2-(alpha-D-mannosyl)-3-phosphonatoglycerate(3-) + H2O | intracellular | 3.1.3.70 | ECO103_2205 | -

Subsystem: Fructose and mannose metabolism